One subsystem of iCN718 strain model 696749.3, a genome-scale metabolic model of Acinetobacter baumannii strain 696749.3: 3 reactions and 5 genes.

reaction | equation | compartment | EC | gene rule | PMID
2 aminoethylphosphonate pyruvate transaminase | 2-Aminoethylphosphonate + Pyruvate ⇌ Phosphonoacetaldehyde + L-Alanine | cytosol | 2.6.1.37 | ABAYE2318 | -
Phosphonoacetaldehyde hydrolase | Phosphonoacetaldehyde + H2O ⇌ Acetaldehyde + Phosphate | cytosol | 3.11.1.1 | ABAYE2317 | -
CERMT | 2-Aminoethylphosphonate + N-acylsphingosine ⇌ CMP C9H12N3O8P + Ceramide 1-phosphate(2-) | cytosol | - | ABAYE1103 or ABAYE3258 or ABAYE3750 | -

Subsystem: Aminophosphonate metabolism